alpha-Linolenic acid metabolism in Coxiella burnetii (strain CbuG_Q212)
Subsystem of Path2Models BMID000000141227, a genome-scale metabolic model of Coxiella burnetii (strain CbuG_Q212). It holds 12 reactions and 7 genes.
The model assigns no subsystems; reactions are grouped by the KEGG pathway of their KEGG reaction, so a group may be only a fragment of its pathway. Arrows are two-way because the pipeline did not curate directions.

reaction | equation | compartment | EC | gene rule | PMID
R07859 | alpha-linolenate + 1-acylglycerophosphocholine <-> a 1,2-diacyl-sn-glycero-3-phosphocholine + H2O | intracellular | 3.1.1.4 | CbuG_1524 | -
R07860 | 2-acylglycerophosphocholine + alpha-linolenate <-> a 1,2-diacyl-sn-glycero-3-phosphocholine + H2O | intracellular | 3.1.1.32 | CbuG_1524 | -
R07898 | H(+) + NADH(2-) + OPC4-3-ketoacyl-CoA <-> OPC4-3-hydroxyacyl-CoA + NAD(+) | intracellular | 1.1.1.211, 1.1.1.35 | MetaCyc_GC8S_1152_MONOMER | -
R07897 | H2O + OPC4-trans-2-enoyl-CoA <-> OPC4-3-hydroxyacyl-CoA | intracellular | 4.2.1.17, 4.2.1.74 | MetaCyc_GC8S_1420_MONOMER or MetaCyc_GC8S_1837_MONOMER | -
R07894 | H(+) + NADH(2-) + OPC6-3-ketoacyl-CoA <-> OPC6-3-hydroxyacyl-CoA + NAD(+) | intracellular | 1.1.1.211, 1.1.1.35 | MetaCyc_GC8S_1152_MONOMER | -
R07893 | H2O + OPC6-trans-2-enoyl-CoA <-> OPC6-3-hydroxyacyl-CoA | intracellular | 4.2.1.17, 4.2.1.74 | MetaCyc_GC8S_1420_MONOMER or MetaCyc_GC8S_1837_MONOMER | -
R07890 | H(+) + NADH(2-) + OPC8-3-ketoacyl-CoA <-> OPC8-3-hydroxyacyl-CoA + NAD(+) | intracellular | 1.1.1.211, 1.1.1.35 | MetaCyc_GC8S_1152_MONOMER | -
R07889 | H2O + OPC8-trans-2-enoyl-CoA <-> OPC8-3-hydroxyacyl-CoA | intracellular | 4.2.1.17, 4.2.1.74 | MetaCyc_GC8S_1420_MONOMER or MetaCyc_GC8S_1837_MONOMER | -
R07899 | CoA + OPC4-3-ketoacyl-CoA <-> acetyl-CoA(4-) + jasmonoyl-CoA | intracellular | 2.3.1.16 | MetaCyc_GC8S_1422_MONOMER | -
R07902 | H2O + jasmonoyl-CoA <-> H(+) + CoA + (+)-7-iso-jasmonate | intracellular | 3.1.2.20, 3.2.1.- | MetaCyc_GC8S_175_MONOMER or MetaCyc_GC8S_739_MONOMER | -
R07895 | CoA + OPC6-3-ketoacyl-CoA <-> acetyl-CoA(4-) + OPC4-CoA | intracellular | 2.3.1.16 | MetaCyc_GC8S_1422_MONOMER | -
R07891 | CoA + OPC8-3-ketoacyl-CoA <-> acetyl-CoA(4-) + OPC6-CoA | intracellular | 2.3.1.16 | MetaCyc_GC8S_1422_MONOMER | -

Genes: CbuG_1524, MetaCyc_GC8S_1152_MONOMER, MetaCyc_GC8S_1420_MONOMER, MetaCyc_GC8S_1837_MONOMER, MetaCyc_GC8S_1422_MONOMER, MetaCyc_GC8S_175_MONOMER, MetaCyc_GC8S_739_MONOMER